Cofactor and Prosthetic Group Metabolism in Escherichia coli (genome 562.61496)
Subsystem of BiGGr 562_61496, a genome-scale metabolic model of Escherichia coli (genome 562.61496). It holds 5 reactions and 7 genes.
The model file names no subsystems; reactions are grouped by the subsystem or pathway that their identifiers have in BiGG, VMH, KEGG or MetaCyc, so a group may be only a fragment of its pathway.

- 5-amino-6-(D-ribitylamino)uracil + (2S)-2-hydroxy-3-oxobutyl phosphate(2-) → 6,7-dimethyl-8-(1-D-ribityl)lumazine + 2 water + hydrogenphosphate in the cytosol. riboflavin synthase, encoded by BKNJDOOD_04436.
- ATP(4-) + pyridoxal → ADP(3-) + hydron + pyridoxal 5'-phosphate(2-) in the cytosol. pyridoxal kinase, encoded by BKNJDOOD_02058 or BKNJDOOD_02982.
- 2 hydron + 2 superoxide → hydrogen peroxide + dioxygen in the cytosol. superoxide dismutase, encoded by BKNJDOOD_00126 or BKNJDOOD_02963.
- 5-(2-hydroxyethyl)-4-methylthiazole + ATP(4-) → 4-methyl-5-(2-phosphonatooxyethyl)thiazole(2-) + ADP(3-) + hydron in the cytosol. hydroxyethylthiazole kinase, encoded by BKNJDOOD_02433.
- (R)-4'-phosphonatopantothenate(3-) + CTP(4-) + L-cysteine zwitterion → N-[(R)-4-phosphonatopantothenoyl]-L-cysteinate(3-) + cytidine 5'-monophosphate(2-) + hydron + diphosphate(3-) in the cytosol. phosphopantothenate-cysteine ligase, encoded by BKNJDOOD_00459.